A KEGG organism pathway
Organism: Vibrio sp. STUT-A16 (Prokaryotes > Bacteria > other Gammaproteobacteria > Vibrio)
The steps and any description are KEGG's general ones. This genome's genes are matched to them by orthology.
Only part of this genome's gene assignments is listed here.

Reaction sequence 1 (genes listed for only part of it):
1) UDP-N-acetyl-alpha-D-glucosamine => UDP-3-O-(3-hydroxytetradecanoyl)-N-acetylglucosamine. (3R)-3-Hydroxytetradecanoyl-[acyl-carrier protein] + UDP-N-acetyl-alpha-D-glucosamine <=> Acyl-carrier protein + UDP-3-O-(3-hydroxytetradecanoyl)-N-acetylglucosamine (R04567, EC 2.3.1.129). Catalysed by UDP-N-acetylglucosamine acyltransferase: lpxA (VspSTUT16_07560).
2) UDP-3-O-(3-hydroxytetradecanoyl)-N-acetylglucosamine => UDP-3-O-(3-hydroxytetradecanoyl)-D-glucosamine. UDP-3-O-(3-hydroxytetradecanoyl)-N-acetylglucosamine + H2O <=> UDP-3-O-(3-hydroxytetradecanoyl)-D-glucosamine + Acetate (R04587, EC 3.5.1.108). Catalysed by UDP-3-O-[3-hydroxymyristoyl] N-acetylglucosamine deacetylase: lpxC (VspSTUT16_26460).
3) UDP-3-O-(3-hydroxytetradecanoyl)-D-glucosamine => UDP-2,3-bis(3-hydroxytetradecanoyl)glucosamine. UDP-3-O-(3-hydroxytetradecanoyl)-D-glucosamine + (3R)-3-Hydroxytetradecanoyl-[acyl-carrier protein] <=> UDP-2,3-bis(3-hydroxytetradecanoyl)glucosamine + Acyl-carrier protein (R04550, EC 2.3.1.191). Catalysed by UDP-3-O-[3-hydroxymyristoyl] glucosamine N-acyltransferase: lpxD (VspSTUT16_07540).
4) UDP-2,3-bis(3-hydroxytetradecanoyl)glucosamine => Lipid X. UDP-2,3-bis(3-hydroxytetradecanoyl)glucosamine + H2O <=> UMP + Lipid X (R04549, EC 3.6.1.54). Catalysed by UDP-2,3-diacylglucosamine hydrolase: lpxH (VspSTUT16_19890).
5) UDP-2,3-bis(3-hydroxytetradecanoyl)glucosamine + Lipid X => Lipid A disaccharide. UDP-2,3-bis(3-hydroxytetradecanoyl)glucosamine + Lipid X <=> UDP + Lipid A disaccharide (R04606, EC 2.4.1.182). Catalysed by lipid-A-disaccharide synthase: lpxB (VspSTUT16_07570).
6) Lipid A disaccharide => 2,3,2'3'-Tetrakis(3-hydroxytetradecanoyl)-D-glucosaminyl-1,6-beta-D-glucosamine 1,4'-bisphosphate. ATP + Lipid A disaccharide <=> ADP + 2,3,2'3'-Tetrakis(3-hydroxytetradecanoyl)-D-glucosaminyl-1,6-beta-D-glucosamine 1,4'-bisphosphate (R04657, EC 2.7.1.130). Catalysed by tetraacyldisaccharide 4'-kinase: lpxK (VspSTUT16_21240).
7) 2,3,2'3'-Tetrakis(3-hydroxytetradecanoyl)-D-glucosaminyl-1,6-beta-D-glucosamine 1,4'-bisphosphate => 3-Deoxy-D-manno-octulosonyl-lipid IV(A). Reaction R04658.
8) 3-Deoxy-D-manno-octulosonyl-lipid IV(A) => KDO2-lipid IVA. Reaction R05074.
9) KDO2-lipid IVA => Lauroyl-KDO2-lipid IV(A). Dodecanoyl-[acyl-carrier protein] + KDO2-lipid IVA <=> Lauroyl-KDO2-lipid IV(A) + Acyl-carrier protein (R05146, EC 2.3.1.241). Catalysed by Kdo2-lipid IVA lauroyltransferase/acyltransferase: lpxL_1 (VspSTUT16_05200), lpxL_2 (VspSTUT16_17840), lpxL_3 (VspSTUT16_29100).
10) Lauroyl-KDO2-lipid IV(A) => KDO2-lipid A. Tetradecanoyl-[acp] + Lauroyl-KDO2-lipid IV(A) <=> KDO2-lipid A + Acyl-carrier protein (R05075, EC 2.3.1.243). Catalysed by lauroyl-Kdo2-lipid IVA myristoyltransferase: lpxM (VspSTUT16_28810).

Further reactions:
* 3-Deoxy-D-manno-octulosonyl-lipid IV(A) => 4-O-Phospho-alpha-Kdo-(2->6)-lipid IVA. 3-Deoxy-D-manno-octulosonyl-lipid IV(A) + ATP <=> 4-O-Phospho-alpha-Kdo-(2->6)-lipid IVA + ADP (R09767, EC 2.7.1.166). Catalysed by 3-deoxy-D-manno-octulosonic acid kinase: kdkA (VspSTUT16_28950).
* (9Z)-Hexadec-9-enoyl-KDO2-lipid IV(A) => Palmitoleoyl-myristoyl-KDO2-lipid A. Tetradecanoyl-[acp] + (9Z)-Hexadec-9-enoyl-KDO2-lipid IV(A) <=> Palmitoleoyl-myristoyl-KDO2-lipid A + Acyl-carrier protein (R12197, EC 2.3.1.243). Catalysed by lauroyl-Kdo2-lipid IVA myristoyltransferase: lpxM.
* Octadecanoyl-[acyl-carrier protein] + H. pylori KDO2-lipid IVA <=> Stearoyl-KDO2-lipid IVA + Acyl-carrier protein (R12193, EC 2.3.1.-). Catalysed by Kdo2-lipid IVA lauroyltransferase/acyltransferase: lpxL_1, lpxL_2, lpxL_3.

The pathway described above: Lipopolysaccharide biosynthesis - Vibrio sp. STUT-A16
KEGG pathway vis00540
Class: Metabolism > Glycan biosynthesis and metabolism

Modules complete in this genome:
* KDO2-lipid A biosynthesis, Raetz pathway, LpxL-LpxM type (M00060)
